Lactobacillus plantarum strain LZ206 (Tjmoutinho/Lactobacillus): Reactions with no subsystem (part 2 of 2)
Organism: Lactiplantibacillus plantarum
278 reactions and 250 genes.

reaction | equation | compartment | EC | gene rule | PMID
12-methyl-3-oxo-tetra-decanoyl-ACP:NADP+ oxidoreductase | NADPH + H+ + 12-methyl-3-oxo-tetra-decanoyl-ACP → NADP + 12-methyl-3-hydroxy-tetra-decanoyl-ACP | cytosol | 1.1.1.0 | - | -
12-methyl-3-hydroxy-tetra-decanoyl-ACP hydro-lyase | 12-methyl-3-hydroxy-tetra-decanoyl-ACP → H2O + 12-methyl-trans-tetra-dec-2-enoyl-ACP | cytosol | 4.2.1.0 | - | -
12-methyl-trans-tetra-dec-2-enoyl-ACP:NAD+ oxidoreductase (A-specific) | NADH + H+ + 12-methyl-trans-tetra-dec-2-enoyl-ACP → NAD + 12-methyl-tetra-decanoyl-ACP | cytosol | 1.3.1.0 | 1590_._265_._peg_._1078 | -
12-methyl-tetra-decanoyl-ACP:malonyl-[acyl-carrier-protein] C-acyltransferase (decarboxylating) | Malonyl-acyl-carrierprotein- + 12-methyl-tetra-decanoyl-ACP → CO2 + ACP + 14-methyl-3-oxo-hexa-decanoyl-ACP | cytosol | 2.3.1.0 | (1590_._265_._peg_._1088 or 1590_._265_._peg_._2005) and 1590_._265_._peg_._1084 | -
14-methyl-3-oxo-hexa-decanoyl-ACP:NADP+ oxidoreductase | NADPH + H+ + 14-methyl-3-oxo-hexa-decanoyl-ACP → NADP + 14-methyl-3-hydroxy-hexa-decanoyl-ACP | cytosol | 1.1.1.0 | - | -
14-methyl-3-hydroxy-hexa-decanoyl-ACP hydro-lyase | 14-methyl-3-hydroxy-hexa-decanoyl-ACP → H2O + 14-methyl-trans-hexa-dec-2-enoyl-ACP | cytosol | 4.2.1.0 | - | -
14-methyl-trans-hexa-dec-2-enoyl-ACP:NAD+ oxidoreductase (A-specific) | NADH + H+ + 14-methyl-trans-hexa-dec-2-enoyl-ACP → NAD + 14-methyl-hexa-decanoyl-ACP | cytosol | 1.3.1.0 | 1590_._265_._peg_._1078 | -
DNA replication | → DNA replication | cytosol | - | (1590_._265_._peg_._883 or 1590_._265_._peg_._884) and 1590_._265_._peg_._1131 and 1590_._265_._peg_._1148 and 1590_._265_._peg_._1239 and 1590_._265_._peg_._1544 and 1590_._265_._peg_._1957 and 1590_._265_._peg_._1963 and 1590_._265_._peg_._2560 and 1590_._265_._peg_._2562 and 1590_._265_._peg_._2563 and 1590_._265_._peg_._2566 and 1590_._265_._peg_._2567 and 1590_._265_._peg_._618 and 1590_._265_._peg_._892 and 1590_._265_._peg_._893 and 1590_._265_._peg_._902 and 1590_._265_._peg_._927 and 1590_._265_._peg_._935 and 1590_._265_._peg_._936 | -
ATP:guanidinoethyyl-methyl-phosphate phosphotransferase | ATP + Guanidinoethyl methyl phosphate ⇌ ADP + H+ + N'-Phosphoguanidinoethyl methyl phosphate | cytosol | 2.7.3.7 | 1590_._265_._peg_._1830 | -
ATP:D-ribose-5-phosphate 1-phosphotransferase | ATP + H+ + ribose-5-phosphate ⇌ ADP + Ribose 1,5-bisphosphate | cytosol | 2.7.1.18 | 1590_._265_._peg_._396 | -
isopentadecanoyl-lipoteichoic acid synthesis (n=24), linked, glucose substituted | 24 UDP-glucose + Isopentadecanoyllipoteichoic acid (n=24), linked, unsubstituted ⇌ 24 UDP + Isopentadecanoyllipoteichoic acid (n=24), linked, glucose substituted | cytosol | 2.4.1.52 | 1590_._265_._peg_._1381 or 1590_._265_._peg_._1382 or 1590_._265_._peg_._1383 or 1590_._265_._peg_._1389 | -
isohexadecanoyl-phosphatidate cytidylyltransferase | CTP + 1,2-diisohexadecanoyl-sn-glycerol 3-phosphate ⇌ PPi + H+ + CDP-1,2-diisohexadecanoylglycerol | cytosol | 2.7.7.41 | 1590_._265_._peg_._745 | -
rxn03463 | CMP-N-acetylneuraminate + GT1a ⇌ CMP + H+ + GQ1 | cytosol | 2.4.99.8 | 1590_._265_._peg_._1160 | -
Lactose galactohydrolase | H2O + LACT ⇌ D-Glucose + Galactose | cytosol | 3.2.1.108, 3.2.1.23 | 1590_._265_._peg_._2685 or 1590_._265_._peg_._2701 or 1590_._265_._peg_._2684 or 1590_._265_._peg_._2701 | -
Maltodextrin glucosidase (maltopentaose) | H2O + Maltopentaose ⇌ D-Glucose + Maltotetraose | cytosol | - | 1590_._265_._peg_._2390 or 1590_._265_._peg_._2393 or 1590_._265_._peg_._2414 | -
Maltodextrin glucosidase (maltohexaose) | H2O + Maltohexaose ⇌ D-Glucose + Maltopentaose | cytosol | - | 1590_._265_._peg_._2390 or 1590_._265_._peg_._2393 or 1590_._265_._peg_._2414 | -
Maltodextrin glucosidase (maltotetraose) | H2O + Maltotetraose ⇌ D-Glucose + Amylotriose | cytosol | - | 1590_._265_._peg_._2390 or 1590_._265_._peg_._2393 or 1590_._265_._peg_._2414 | -
D-glucose aldose-ketose-isomerase | D-Glucose ⇌ D-Fructose | cytosol | 5.3.1.5 | 1590_._265_._peg_._312 | -
ATP:D-fructose 6-phosphotransferase | ATP + D-Fructose ⇌ ADP + H+ + D-fructose-6-phosphate | cytosol | 2.7.1.1, 2.7.1.4 | 1590_._265_._peg_._2399 or 1590_._265_._peg_._2905 | -
ITP:D-fructose-6-phosphate 1-phosphotransferase | ITP + D-fructose-6-phosphate ⇌ H+ + IDP + D-fructose-1,6-bisphosphate | cytosol | 2.7.1.11 | 1590_._265_._peg_._1366 or 1590_._265_._peg_._1660 | -
UTP:D-fructose-6-phosphate 1-phosphotransferase | UTP + D-fructose-6-phosphate ⇌ UDP + H+ + D-fructose-1,6-bisphosphate | cytosol | 2.7.1.11 | 1590_._265_._peg_._1366 or 1590_._265_._peg_._1660 | -
ADP:D-fructose-6-phosphate 1-phosphotransferase | ADP + D-fructose-6-phosphate ⇌ AMP + 2 H+ + D-fructose-1,6-bisphosphate | cytosol | 2.7.1.146 | 1590_._265_._peg_._2595 or 1590_._265_._peg_._512 | -
CTP:D-fructose-6-phosphate 1-phosphotransferase | CTP + D-fructose-6-phosphate ⇌ H+ + CDP + D-fructose-1,6-bisphosphate | cytosol | 2.7.1.11 | 1590_._265_._peg_._1366 or 1590_._265_._peg_._1660 | -
D-Mannitol-1-phosphate:NAD+ 5-oxidoreductase | NAD + D-mannitol-1-phosphate ⇌ NADH + H+ + D-fructose-6-phosphate | cytosol | 1.1.1.17 | 1590_._265_._peg_._2352 or 1590_._265_._peg_._2352 | -
D-mannose-6-phosphate aldose-ketose-isomerase | D-mannose-6-phosphate ⇌ D-fructose-6-phosphate | cytosol | 5.3.1.8 | 1590_._265_._peg_._393 | -
D-glucose-6-phosphate aldose-ketose-isomerase | D-glucose-6-phosphate ⇌ D-fructose-6-phosphate | cytosol | 5.3.1.9 | 1590_._265_._peg_._312 | -
Maltodextrin glucosidase (maltoheptaose) | H2O + Maltoheptaose ⇌ D-Glucose + Maltohexaose | cytosol | - | 1590_._265_._peg_._2390 or 1590_._265_._peg_._2393 or 1590_._265_._peg_._2414 | -
Gal-beta1->3GalNAc-beta1->4Gal-beta1->4Glc-beta1->1'Cer galactohydrolase | H2O + GA1 ⇌ Galactose + GA2 | cytosol | 3.2.1.23 | 1590_._265_._peg_._2701 | -
ATP:nucleoside-phosphate phosphotransferase | ATP + Nucleoside phosphate ⇌ ADP + NDP | cytosol | 2.7.4.4 | 1590_._265_._peg_._1151 | -
myristoyl-lipoteichoic acid synthesis (n=24), unlinked, D-alanine substituted | 24 ATP + 24 D-Alanine + Myristoyllipoteichoic acid (n=24), linked, unsubstituted → 24 PPi + 24 AMP + 50 H+ + Myristoyllipoteichoic acid (n=24), linked, D-alanine substituted | cytosol | - | 1590_._265_._peg_._777 or 1590_._265_._peg_._778 | -
L-Serine hydro-lyase (adding homocysteine) | L-Serine + Homocysteine ⇌ H2O + Cystathionine | cytosol | 4.2.1.22 | (1590_._265_._peg_._2331 or 1590_._265_._peg_._2332) or (1590_._265_._peg_._2331 or 1590_._265_._peg_._2332) | -
CDP-diacylglycerol synthetase (n-C14:1) | CTP + 1,2-ditetradec-7-enoyl-sn-glycerol 3-phosphate ⇌ PPi + H+ + CDP-1,2-ditetradec-7-enoylglycerol | cytosol | 2.7.7.41 | 1590_._265_._peg_._745 | -
NADH dehydrogenase (menaquinone-8 & 0 protons) | NADH + H+ + Menaquinone 8 → NAD + Menaquinol 8 | cytosol | 1.6.5.3 | 1590_._265_._peg_._2277 or 1590_._265_._peg_._3156 | -
quinone reductase | NADH + H+ + 2-Demethylmenaquinone 8 → NAD + 2-Demethylmenaquinol 8 | cytosol | 1.6.5.2, 1.6.5.3 | 1590_._265_._peg_._2277 or 1590_._265_._peg_._3156 | -
rxn03185 | CMP-N-acetylneuraminate + GD1a ⇌ CMP + H+ + GT1b | cytosol | 2.4.99.8 | 1590_._265_._peg_._1160 | -
rxn02687 | NAD + (R)-Mandelate ⇌ NADH + H+ + Benzoylformate | cytosol | 1.1.1.379, 1.2.1.- | 1590_._265_._peg_._252 | -
ATP:sedoheptulose 1-phosphotransferase | ATP + Volemulose ⇌ ADP + Sedoheptulose 1-phosphate | cytosol | 2.7.1.3 | 1590_._265_._peg_._1772 | -
reduced-riboflavin:NAD+ oxidoreductase | NADH + 2 H+ + Riboflavin ⇌ NAD + Reduced riboflavin | cytosol | 1.5.1.30, 1.5.1.41 | 1590_._265_._peg_._1163 | -
2-Acetolactate carboxy-lyase | H+ + ALCTT → CO2 + ACTN | cytosol | 4.1.1.5 | 1590_._265_._peg_._765 | -
NAD kinase (dTTP) | NAD + TTP ⇌ NADP + H+ + dTDP | cytosol | 2.7.1.23 | 1590_._265_._peg_._540 | -
methionyl aminopeptidase | H2O + gly-pro-L → Glycine + L-Proline | cytosol | - | 1590_._265_._peg_._2330 or 1590_._265_._peg_._1167 | -
isotetradecanoyl-phosphatidate cytidylyltransferase | CTP + 1,2-diisotetradecanoyl-sn-glycerol 3-phosphate ⇌ PPi + H+ + CDP-1,2-diisotetradecanoylglycerol | cytosol | 2.7.7.41 | 1590_._265_._peg_._745 | -
lactate oxidation | L-Lactate + Ubiquinone-8 → Pyruvate + Ubiquinol-8 | cytosol | 1.1.2.3 | 1590_._265_._peg_._1438 or 1590_._265_._peg_._1587 or 1590_._265_._peg_._2104 or 1590_._265_._peg_._2244 or 1590_._265_._peg_._423 | -
2-Acetolactate pyruvate-lyase (carboxylating) | TPP + ALCTT ⇌ Pyruvate + 2-Hydroxyethyl-ThPP | cytosol | 2.2.1.6 | 1590_._265_._peg_._1665 | -
Biuret amidohydrolase | H2O + H+ + Biuret ⇌ CO2 + NH3 + Urea | cytosol | 3.5.1.84 | 1590_._265_._peg_._3186 or 1590_._265_._peg_._594 | -
D-ribose aldose-ketose-isomerase | D-Ribose ⇌ D-Ribulose | cytosol | 5.3.1.20 | 1590_._265_._peg_._1104 | -
isopentadecanoyl-lipoteichoic acid synthesis (n=24), unlinked, D-alanine substituted | 24 ATP + 24 D-Alanine + Isopentadecanoyllipoteichoic acid (n=24), linked, unsubstituted → 24 PPi + 24 AMP + 48 H+ + Isopentadecanoyllipoteichoic acid (n=24), linked, D-alanine substituted | cytosol | - | 1590_._265_._peg_._777 or 1590_._265_._peg_._778 | -
14-methyl-trans-pentadec-2-enoyl-ACP:NAD+ oxidoreductase (A-specific) | NADH + H+ + 14-methyl-trans-pentadec-2-enoyl-ACP → NAD + 14-methyl-pentadecanoyl-ACP | cytosol | 1.3.1.0 | 1590_._265_._peg_._1078 | -
Undecaprenyl-diphospho-N-acetylmuramoyl-(N-acetylglucosamine)- | ATP + NH3 + Undecaprenyl-diphospho-N-acetylmuramoyl-(N-acetylglucosamine)-L-alanyl-D-glutamyl-L-lysyl-D-alanyl-D-alanine → ADP + Phosphate + H+ + Undecaprenyl-diphospho-N-acetylmuramoyl-(N-acetylglucosamine)-L-alanyl-D-glutaminyl-L-lysyl-D-alanyl-D-alanine | cytosol | 6.3.1.2 | 1590_._265_._peg_._1179 | -
10-methyl-trans-undec-2-enoyl-ACP:NAD+ oxidoreductase (A-specific) | NADH + H+ + 10-methyl-trans-undec-2-enoyl-ACP → NAD + 10-methyl-undecanoyl-ACP | cytosol | 1.3.1.0 | 1590_._265_._peg_._1078 | -
10-methyl-undecanoyl-ACP:malonyl-[acyl-carrier-protein] C-acyltransferase (decarboxylating) | Malonyl-acyl-carrierprotein- + 10-methyl-undecanoyl-ACP → CO2 + ACP + 12-methyl-3-oxo-tridecanoyl-ACP | cytosol | 2.3.1.0 | (1590_._265_._peg_._1088 or 1590_._265_._peg_._2005) and 1590_._265_._peg_._1084 | -
6-methyl-trans-hept-2-enoyl-ACP:NAD+ oxidoreductase (A-specific) | NADH + H+ + 6-methyl-trans-hept-2-enoyl-ACP → NAD + 6-methyl-heptanoyl-ACP | cytosol | 1.3.1.0 | 1590_._265_._peg_._1078 | -
6-methyl-heptanoyl-ACP:malonyl-[acyl-carrier-protein] C-acyltransferase (decarboxylating) | Malonyl-acyl-carrierprotein- + 6-methyl-heptanoyl-ACP → CO2 + ACP + 8-methyl-3-oxo-nonanoyl-ACP | cytosol | 2.3.1.0 | (1590_._265_._peg_._1088 or 1590_._265_._peg_._2005) and 1590_._265_._peg_._1084 | -
guanylate kinase (GMP:dATP) | H+ + dATP + GMP ⇌ GDP + dADP | cytosol | - | 1590_._265_._peg_._1151 | -
rxn03282 | NAD + 5beta-Cholestane-3alpha,7alpha,26-triol ⇌ NADH + H+ + 3alpha,7alpha-Dihydroxy-5beta-cholestan-26-al | cytosol | 1.1.1.1 | 1590_._265_._peg_._1093 or 1590_._265_._peg_._2263 or 1590_._265_._peg_._2593 or 1590_._265_._peg_._3064 or 1590_._265_._peg_._3236 | -
Isomaltose 6-alpha-D-glucanohydrolase | H2O + Brachiose → 2 D-Glucose | cytosol | 3.2.1.10 | 1590_._265_._peg_._2390 or 1590_._265_._peg_._2393 or 1590_._265_._peg_._2414 | -
RNA transcription | → RNA transcription | cytosol | - | 1590_._265_._peg_._1132 and 1590_._265_._peg_._1622 and 1590_._265_._peg_._1653 and 1590_._265_._peg_._1654 and 1590_._265_._peg_._2535 and 1590_._265_._peg_._2536 and 1590_._265_._peg_._2569 and 1590_._265_._peg_._752 and 1590_._265_._peg_._814 | -
farnesyl-diphosphate:farnesyl-diphosphate farnesyltransferase (4,4'-diapophytoene forming) | 2 PPi + 2 H+ + Dehydrosqualene → 2 Farnesyldiphosphate | cytosol | 2.5.1.96 | 1590_._265_._peg_._2876 | -
N-Methylhexanamide amidohydrolase | H2O + N-Methylhexanamide ⇌ Methanamine + Hexanoate | cytosol | 3.5.1.39 | 1590_._265_._peg_._466 | -
CDP-diacylglycerol synthetase (n-C12:0) | CTP + 1,2-didodecanoyl-sn-glycerol 3-phosphate ⇌ PPi + H+ + CDP-1,2-didodecanoylglycerol | cytosol | 2.7.7.41 | 1590_._265_._peg_._745 | -
alpha-D-Hexose 1-phosphate 1,6-phosphomutase | alpha-D-Hexose 1-phosphate ⇌ alpha-D-Hexose 6-phosphate | cytosol | 5.4.2.2 | 1590_._265_._peg_._2512 or 1590_._265_._peg_._2541 | -
aldehyde dehydrogenase (aminoacetaldehyde, NAD) | H2O + NAD + Aminoacetaldehyde → NADH + Glycine + 2 H+ | cytosol | - | 1590_._265_._peg_._2528 | -
isotetradecanoyl-lipoteichoic acid synthesis (n=24), unlinked, D-alanine substituted | 24 ATP + 24 D-Alanine + Isotetradecanoyllipoteichoic acid (n=24), linked, unsubstituted → 24 PPi + 24 AMP + 48 H+ + Isotetradecanoyllipoteichoic acid (n=24), linked, D-alanine substituted | cytosol | - | 1590_._265_._peg_._777 or 1590_._265_._peg_._778 | -
aminopeptidase | H2O + Ala-Leu → L-Alanine + L-Leucine | cytosol | 3.4.13.18 | 1590_._265_._peg_._2330 or 1590_._265_._peg_._1167 | -
Secondary_alcohol:NAD+ oxidoreductase | NAD + Secondary alcohol ⇌ NADH + H+ + Ketone | cytosol | 1.1.1.1 | 1590_._265_._peg_._1093 or 1590_._265_._peg_._2263 or 1590_._265_._peg_._2593 or 1590_._265_._peg_._3064 or 1590_._265_._peg_._3236 | -
myristoyl-lipoteichoic acid synthesis (n=24), linked, glucose substituted | 24 UDP-glucose + Myristoyllipoteichoic acid (n=24), linked, unsubstituted ⇌ 24 UDP + Myristoyllipoteichoic acid (n=24), linked, glucose substituted | cytosol | 2.4.1.52 | 1590_._265_._peg_._1381 or 1590_._265_._peg_._1382 or 1590_._265_._peg_._1383 or 1590_._265_._peg_._1389 | -
Protein biosynthesis | → Protein biosynthesis | cytosol | - | (1590_._265_._peg_._1027 or 1590_._265_._peg_._1717) and (1590_._265_._peg_._1190 or 1590_._265_._peg_._1981) and (1590_._265_._peg_._1634 or 1590_._265_._peg_._546) and (1590_._265_._peg_._1659 or 1590_._265_._peg_._2139) and 1590_._265_._peg_._1123 and 1590_._265_._peg_._1127 and 1590_._265_._peg_._1139 and 1590_._265_._peg_._1147 and 1590_._265_._peg_._1168 and 1590_._265_._peg_._1170 and 1590_._265_._peg_._1199 and 1590_._265_._peg_._1200 and 1590_._265_._peg_._1234 and 1590_._265_._peg_._1235 and 1590_._265_._peg_._1238 and 1590_._265_._peg_._1324 and 1590_._265_._peg_._1377 and 1590_._265_._peg_._1539 and 1590_._265_._peg_._1540 and 1590_._265_._peg_._1541 and 1590_._265_._peg_._1608 and 1590_._265_._peg_._1609 and 1590_._265_._peg_._1621 and 1590_._265_._peg_._1623 and 1590_._265_._peg_._1624 and 1590_._265_._peg_._1628 and 1590_._265_._peg_._1629 and 1590_._265_._peg_._1630 and 1590_._265_._peg_._1631 and 1590_._265_._peg_._1632 and 1590_._265_._peg_._1633 and 1590_._265_._peg_._1635 and 1590_._265_._peg_._1636 and 1590_._265_._peg_._1637 and 1590_._265_._peg_._1638 and 1590_._265_._peg_._1639 and 1590_._265_._peg_._1640 and 1590_._265_._peg_._1641 and 1590_._265_._peg_._1642 and 1590_._265_._peg_._1643 and 1590_._265_._peg_._1644 and 1590_._265_._peg_._1645 and 1590_._265_._peg_._1646 and 1590_._265_._peg_._1647 and 1590_._265_._peg_._1648 and 1590_._265_._peg_._1650 and 1590_._265_._peg_._1651 and 1590_._265_._peg_._1975 and 1590_._265_._peg_._1976 and 1590_._265_._peg_._1986 and 1590_._265_._peg_._1987 and 1590_._265_._peg_._2091 and 1590_._265_._peg_._2097 and 1590_._265_._peg_._2131 and 1590_._265_._peg_._2172 and 1590_._265_._peg_._2189 and 1590_._265_._peg_._2557 and 1590_._265_._peg_._2559 and 1590_._265_._peg_._2561 and 1590_._265_._peg_._2568 and 1590_._265_._peg_._438 and 1590_._265_._peg_._447 and 1590_._265_._peg_._488 and 1590_._265_._peg_._53 and 1590_._265_._peg_._569 and 1590_._265_._peg_._619 and 1590_._265_._peg_._620 and 1590_._265_._peg_._740 and 1590_._265_._peg_._794 and 1590_._265_._peg_._795 and 1590_._265_._peg_._802 and 1590_._265_._peg_._811 and 1590_._265_._peg_._812 | -
aldehyde dehydrogenase (glyoxylate, NAD) | H2O + NAD + Glyoxalate ⇌ NADH + 2 H+ + Oxalate | cytosol | - | 1590_._265_._peg_._2528 | -
CDP-diacylglycerol synthetase (n-C16:1) | CTP + 1,2-dihexadec-9-enoyl-sn-glycerol 3-phosphate ⇌ PPi + H+ + CDP-1,2-dihexadec-9-enoylglycerol | cytosol | 2.7.7.41 | 1590_._265_._peg_._745 | -
anteisopentadecanoyl-phosphatidate cytidylyltransferase | CTP + 1,2-dianteisopentadecanoyl-sn-glycerol 3-phosphate ⇌ PPi + H+ + CDP-1,2-dianteisopentadecanoylglycerol | cytosol | 2.7.7.41 | 1590_._265_._peg_._745 | -
palmitoyl-lipoteichoic acid synthesis (n=24), unlinked, D-alanine substituted | 24 ATP + 24 D-Alanine + Palmitoyllipoteichoic acid (n=24), linked, unsubstituted → 24 PPi + 24 AMP + 48 H+ + Palmitoyllipoteichoic acid (n=24), linked, D-alanine substituted | cytosol | - | 1590_._265_._peg_._777 or 1590_._265_._peg_._778 | -
isohexadecanoyl-lipoteichoic acid synthesis (n=24), unlinked, D-alanine substituted | 24 ATP + 24 D-Alanine + Isohexadecanoyllipoteichoic acid (n=24), linked, unsubstituted → 24 PPi + 24 AMP + 48 H+ + Isohexadecanoyllipoteichoic acid (n=24), linked, D-alanine substituted | cytosol | - | 1590_._265_._peg_._777 or 1590_._265_._peg_._778 | -
Maltodextrin glucosidase (dextrin) | 5 H2O + Dextrin → 6 D-Glucose | cytosol | - | 1590_._265_._peg_._2390 or 1590_._265_._peg_._2393 or 1590_._265_._peg_._2414 | -
anteisopentadecanoyl-lipoteichoic acid synthesis (n=24), linked, glucose substituted | 24 UDP-glucose + Anteisopentadecanoyllipoteichoic acid (n=24), linked, unsubstituted ⇌ 24 UDP + Anteisopentadecanoyllipoteichoic acid (n=24), linked, glucose substituted | cytosol | 2.4.1.52 | 1590_._265_._peg_._1381 or 1590_._265_._peg_._1382 or 1590_._265_._peg_._1383 or 1590_._265_._peg_._1389 | -
UDPglucosamine 4-epimerase | UDP-glucosamine ⇌ UDP-galactosamine | cytosol | 5.1.3.16 | 1590_._265_._peg_._1493 or 1590_._265_._peg_._1953 or 1590_._265_._peg_._2687 or 1590_._265_._peg_._638 | -
Arbutin 6-phosphate glucohydrolase | H2O + Arbutin-6P ⇌ D-glucose-6-phosphate + Quinol | cytosol | 3.2.1.86 | 1590_._265_._peg_._1313 or 1590_._265_._peg_._2183 or 1590_._265_._peg_._2653 or 1590_._265_._peg_._2654 or 1590_._265_._peg_._2657 or 1590_._265_._peg_._2986 or 1590_._265_._peg_._3116 or 1590_._265_._peg_._78 or 1590_._265_._peg_._79 | -
trehalose 6-phosphate:phosphate b-D-glucosyltransferase | Phosphate + Trehalose 6-phosphate ⇌ D-glucose-6-phosphate + beta-D-Glucose 1-phosphate | cytosol | 2.4.1.216 | 1590_._265_._peg_._2540 | -
6-phospho-beta-glucosidase | H2O + Salicin-6P → D-glucose-6-phosphate + Saligenin | cytosol | - | 1590_._265_._peg_._1313 or 1590_._265_._peg_._2183 or 1590_._265_._peg_._2653 or 1590_._265_._peg_._2654 or 1590_._265_._peg_._2657 or 1590_._265_._peg_._2986 or 1590_._265_._peg_._3116 or 1590_._265_._peg_._78 or 1590_._265_._peg_._79 | -
citrate oxaloacetate-lyase (forming acetate from the pro-S carboxymethyl group of citrate) | Citrate ⇌ Acetate + Oxaloacetate | cytosol | 4.1.3.6 | 1590_._265_._peg_._1581 or 1590_._265_._peg_._1580 or 1590_._265_._peg_._1582 | -
ATP:erythritol 4-phosphotransferase | ATP + Phycite ⇌ ADP + D-Erythritol 4-phosphate | cytosol | 2.7.1.27 | 1590_._265_._peg_._1837 or 1590_._265_._peg_._2226 | -
3-Oxooctodecanoyl-ACP:malonyl-[acyl-carrier-protein] C-acyltransferase (decarboxylating) | hexadecanoyl-acp + Malonyl-acyl-carrierprotein- → CO2 + ACP + 3-Oxooctodecanoyl-ACP | cytosol | 2.3.1.0 | (1590_._265_._peg_._1088 or 1590_._265_._peg_._2005) and 1590_._265_._peg_._1084 | -
rxn04132 | H2O + 5-Hydroxyisourate → CO2 + H+ + (R)-Allantoin | cytosol | - | - | -
L-Lactate dehydrogenase (menaquinone) | L-Lactate + Menaquinone 8 → Pyruvate + Menaquinol 8 | cytosol | 1.1.2.3 | 1590_._265_._peg_._1438 or 1590_._265_._peg_._1587 or 1590_._265_._peg_._2104 or 1590_._265_._peg_._2244 or 1590_._265_._peg_._423 | -
anteisopentadecanoyl-lipoteichoic acid synthesis (n=24), unlinked, D-alanine substituted | 24 ATP + 24 D-Alanine + Anteisopentadecanoyllipoteichoic acid (n=24), linked, unsubstituted → 24 PPi + 24 AMP + 47 H+ + Anteisopentadecanoyllipoteichoic acid (n=24), linked, D-alanine substituted | cytosol | - | 1590_._265_._peg_._777 or 1590_._265_._peg_._778 | -
ATP:protein-L-histidine N(pi)-phosphotransferase | ATP + Protein histidine ⇌ ADP + H+ + Protein N-pros-phosphohistidine | cytosol | 2.7.13.1 | 1590_._265_._peg_._2280 or 1590_._265_._peg_._2373 or 1590_._265_._peg_._520 | -
L-Serine hydro-lyase (adding homocysteine) | L-Serine + Selenohomocysteine ⇌ H2O + Selenocystathionine | cytosol | 4.2.1.22 | 1590_._265_._peg_._2331 or 1590_._265_._peg_._2332 | -
isotetradecanoyl-lipoteichoic acid synthesis (n=24), linked, glucose substituted | 24 UDP-glucose + Isotetradecanoyllipoteichoic acid (n=24), linked, unsubstituted ⇌ 24 UDP + Isotetradecanoyllipoteichoic acid (n=24), linked, glucose substituted | cytosol | 2.4.1.52 | 1590_._265_._peg_._1381 or 1590_._265_._peg_._1382 or 1590_._265_._peg_._1383 or 1590_._265_._peg_._1389 | -
CDP-diacylglycerol synthetase (n-C18:1) | CTP + 1,2-dioctadec-11-enoyl-sn-glycerol 3-phosphate ⇌ PPi + H+ + CDP-1,2-dioctadec-11-enoylglycerol | cytosol | 2.7.7.41 | 1590_._265_._peg_._745 | -
rxn06750 | CMP-N-acetylneuraminate + GM2 ⇌ CMP + H+ + GD2 | cytosol | 2.4.99.8 | 1590_._265_._peg_._1160 | -
CDP-diacylglycerol synthetase (n-C16:0) | CTP + 1,2-dihexadecanoyl-sn-glycerol 3-phosphate ⇌ PPi + H+ + CDP-1,2-dihexadecanoylglycerol | cytosol | 2.7.7.41 | 1590_._265_._peg_._745 | -
PPTT | Isopentenyldiphosphate + pendp → PPi + H+ + all-trans-Hexaprenyl diphosphate | cytosol | 2.5.1.-, 2.5.1.33 | (1590_._265_._peg_._1551 or 1590_._265_._peg_._1620) or 1590_._265_._peg_._1619 | -
trans-hexaprenyltranstransferase | Isopentenyldiphosphate + all-trans-Hexaprenyl diphosphate → PPi + H+ + all-trans-Heptaprenyl diphosphate | cytosol | 2.5.1.-, 2.5.1.30 | (1590_._265_._peg_._1551 or 1590_._265_._peg_._1620) and 1590_._265_._peg_._1619 | -
rxn12008 | Isopentenyldiphosphate + all-trans-Heptaprenyl diphosphate → PPi + H+ + Farnesylfarnesylgeraniol | cytosol | 2.5.1.- | - | -
4-methyl-trans-pent-2-enoyl-ACP:NAD+ oxidoreductase (A-specific) | NADH + H+ + 4-methyl-trans-pent-2-enoyl-ACP → NAD + 4-methyl-pentanoyl-ACP | cytosol | 1.3.1.0 | 1590_._265_._peg_._1078 | -
4-methyl-pentanoyl-ACP:malonyl-[acyl-carrier-protein] C-acyltransferase (decarboxylating) | Malonyl-acyl-carrierprotein- + 4-methyl-pentanoyl-ACP → CO2 + ACP + 6-methyl-3-oxo-heptanoyl-ACP | cytosol | 2.3.1.0 | (1590_._265_._peg_._1088 or 1590_._265_._peg_._2005) and 1590_._265_._peg_._1084 | -
12-methyl-trans-tridec-2-enoyl-ACP:NAD+ oxidoreductase (A-specific) | NADH + H+ + 12-methyl-trans-tridec-2-enoyl-ACP → NAD + 12-methyl-tridecanoyl-ACP | cytosol | 1.3.1.0 | 1590_._265_._peg_._1078 | -
12-methyl-tridecanoyl-ACP:malonyl-[acyl-carrier-protein] C-acyltransferase (decarboxylating) | Malonyl-acyl-carrierprotein- + 12-methyl-tridecanoyl-ACP → CO2 + ACP + 14-methyl-3-oxo-pentadecanoyl-ACP | cytosol | 2.3.1.0 | (1590_._265_._peg_._1088 or 1590_._265_._peg_._2005) and 1590_._265_._peg_._1084 | -
[Protein]-L-serine epimerase | Protein serine ⇌ [Protein]-D-serine | cytosol | 5.1.1.16 | 1590_._265_._peg_._496 | -
ADP:D-ribose-5-phosphate adenylyltransferase | ADP + ribose-5-phosphate ⇌ Phosphate + ADPribose | cytosol | 2.7.7.35 | 1590_._265_._peg_._1436 or 1590_._265_._peg_._1501 or 1590_._265_._peg_._2321 | -
CMP-N-acetylneuraminate:alpha-N-acetylneuraminyl-2,3-beta-D-galactoside alpha-2,8-N-acetylneuraminyltransferase | CMP-N-acetylneuraminate + alpha-N-Acetylneuraminyl-2,3-beta-D-galactosyl-R ⇌ CMP + H+ + alpha-N-Acetylneuraminyl-2,8-alpha-N-acetylneuraminyl-2,3-beta-D- galactosyl-R | cytosol | 2.4.99.8 | 1590_._265_._peg_._1160 | -
isohexadecanoyl-lipoteichoic acid synthesis (n=24), linked, glucose substituted | 24 UDP-glucose + Isohexadecanoyllipoteichoic acid (n=24), linked, unsubstituted ⇌ 24 UDP + Isohexadecanoyllipoteichoic acid (n=24), linked, glucose substituted | cytosol | 2.4.1.52 | 1590_._265_._peg_._1381 or 1590_._265_._peg_._1382 or 1590_._265_._peg_._1383 or 1590_._265_._peg_._1389 | -
Lysolecithin 2,3-acylmutase | 3-Lysolecithin ⇌ 2-Lysolecithin | cytosol | 5.4.1.1 | 1590_._265_._peg_._1850 | -
ADP:alpha-D-aldose-1-phosphate adenylyltransferase | ADP + beta-L-Aldose 1-phosphate ⇌ Phosphate + H+ + ADP-aldose | cytosol | 2.7.7.36 | 1590_._265_._peg_._1332 | -
isopentadecanoyl-phosphatidate cytidylyltransferase | CTP + 1,2-diisopentadecanoyl-sn-glycerol 3-phosphate ⇌ PPi + H+ + CDP-1,2-diisopentadecanoylglycerol | cytosol | 2.7.7.41 | 1590_._265_._peg_._745 | -
Dihydrolipoamide:NAD+ oxidoreductase | NAD + Dihydrolipoamide ⇌ NADH + H+ + Lipoamide | cytosol | 1.8.1.4 | 1590_._265_._peg_._598 | -
6-phospho-beta-D-glucosyl-(1->4)-D-glucose 6-phosphoglucohydrolase | H2O + cellobiose 6-phoshate → D-Glucose + D-glucose-6-phosphate | cytosol | 3.2.1.86 | (1590_._265_._peg_._1313 or 1590_._265_._peg_._2183 or 1590_._265_._peg_._2653 or 1590_._265_._peg_._2654 or 1590_._265_._peg_._2657 or 1590_._265_._peg_._2986 or 1590_._265_._peg_._3116 or 1590_._265_._peg_._78 or 1590_._265_._peg_._79) or (1590_._265_._peg_._1313 or 1590_._265_._peg_._2183 or 1590_._265_._peg_._2653 or 1590_._265_._peg_._2654 or 1590_._265_._peg_._2657 or 1590_._265_._peg_._2986 or 1590_._265_._peg_._3116 or 1590_._265_._peg_._78 or 1590_._265_._peg_._79) | -
8-methyl-trans-non-2-enoyl-ACP:NAD+ oxidoreductase (A-specific) | NADH + H+ + 8-methyl-trans-non-2-enoyl-ACP → NAD + 8-methyl-nonanoyl-ACP | cytosol | 1.3.1.0 | 1590_._265_._peg_._1078 | -
8-methyl-nonanoyl-ACP:malonyl-[acyl-carrier-protein] C-acyltransferase (decarboxylating) | Malonyl-acyl-carrierprotein- + 8-methyl-nonanoyl-ACP → CO2 + ACP + 10-methyl-3-oxo-undecanoyl-ACP | cytosol | 2.3.1.0 | (1590_._265_._peg_._1088 or 1590_._265_._peg_._2005) and 1590_._265_._peg_._1084 | -
Undecaprenyl-diphospho-N-acetylmuramoyl-(N-acetylglucosamine)- | ATP + NH3 + Undecaprenyl-diphospho-N-acetylmuramoyl--N-acetylglucosamine-L-ala-D-glu-meso-2-6-diaminopimeloyl-D-ala-D-ala → ADP + Phosphate + H+ + Undecaprenyl-diphospho-N-acetylmuramoyl-(N-acetylglucosamine)-L-alanyl-D-glutaminyl-meso-2,6-diaminopimeloyl-D-alanyl-D-alanine | cytosol | 6.3.1.2 | 1590_._265_._peg_._1179 | -
CDP-glycerol:poly(glycerophosphate) glycerophosphotransferase | 45 CDPglycerol + N-Acetyl-beta-D-mannosaminyl-1,4-N-acetyl-D- glucosaminyldiphosphoundecaprenol ⇌ 45 CMP + 45 H+ + Prenol-45n teichoic acid | cytosol | 2.7.8.12 | 1590_._265_._peg_._2319 | -
Poly(glycerol-phosphate) alpha-glucosyltransferase | 45 UDP-glucose + Prenol-45n teichoic acid ⇌ 45 UDP + Prenol-45n teichoic acid-glucose substituted | cytosol | 2.4.1.52 | 1590_._265_._peg_._1381 or 1590_._265_._peg_._1382 or 1590_._265_._peg_._1383 or 1590_._265_._peg_._1389 | -
D-alanine-poly(phosphoribitol) ligase | 45 ATP + 45 D-Alanine + Prenol-45n teichoic acid → 45 PPi + 45 AMP + 90 H+ + Prenol-45n teichoic acid-alanine substituted | cytosol | 6.1.1.13 | (1590_._265_._peg_._773 or 1590_._265_._peg_._774) and (1590_._265_._peg_._777 or 1590_._265_._peg_._778) and 1590_._265_._peg_._775 | -
adenylate kinase (Inorganic triphosphate) | AMP + Triphosphate ⇌ ADP + PPi | cytosol | - | 1590_._265_._peg_._1626 | -
rxn04133 | H2O + 5-Hydroxyisourate → CO2 + H+ + Allantoin | cytosol | - | - | -
Acetamide amidohydrolase | H2O + Acetamide → NH3 + Acetate | cytosol | 3.5.1.4 | 1590_._265_._peg_._2190 | -
hydrogen peroxide reductase (thioredoxin) | H2O2 + trdrd → 2 H2O + trdox | cytosol | 1.11.1.- | Thioredoxin or Thioredoxin or Thioredoxin | -
trans-Octodec-2-enoyl-ACP:NAD+ oxidoreductase (A-specific) | NADH + H+ + trans-Octodec-2-enoyl-ACP → NAD + Octodecanoyl-ACP | cytosol | 1.3.1.0 | 1590_._265_._peg_._1078 | -
rxn06759 | CMP-N-acetylneuraminate + GM1 ⇌ CMP + H+ + GD1b | cytosol | 2.4.99.8 | 1590_._265_._peg_._1160 | -
CDP-diacylglycerol synthetase (n-C14:0) | CTP + 1,2-ditetradecanoyl-sn-glycerol 3-phosphate ⇌ PPi + H+ + CDP-1,2-ditetradecanoylglycerol | cytosol | 2.7.7.41 | 1590_._265_._peg_._745 | -
2-dehydropantoate formaldehyde-lyase (3-methyl-2-oxobutanoate-forming) | 2-Dehydropantoate ⇌ Formaldehyde + 3-Methyl-2-oxobutanoate | cytosol | 2.1.2.11, 4.1.2.12 | 1590_._265_._peg_._132 | -
formaldehyde:NAD+ oxidoreductase (mycothiol-formylating) | NAD + Formaldehyde + Mycothiol ⇌ NADH + H+ + S-Formylmycothiol | cytosol | 1.2.1.-, 1.2.1.66 | 1590_._265_._peg_._252 | -
rxn11584 | H2O + Aryl dialkyl phosphate ⇌ H+ + Phenol + Dialkyl phosphate | cytosol | 3.1.8.1 | 1590_._265_._peg_._1951 | -
Lysophospholipase L1 (2-acylglycerophosphoglycerol, n-C18:0) (periplasm) | H+ + ocdca + Glycerophosphoglycerol → H2O + 1-Acyl-sn-glycero-3-phosphoglycerol octadecanoyl | cytosol | 3.1.1.5 | - | -
Phospholipase A2 (phosphatidylglycerol, n-C18:0) (periplasm) | H+ + ocdca + 1-Acyl-sn-glycero-3-phosphoglycerol octadecanoyl → H2O + Phosphatidylglycerol dioctadecanoyl | cytosol | 3.1.1.4 | - | -
stearoyl-cardiolipin synthase | 2 Phosphatidylglycerol dioctadecanoyl → Glycerol + Stearoylcardiolipin (B. subtilis) | cytosol | - | - | -
2-octaprenylphenol hydroxylase | O2 + 2 2-Octaprenylphenol → 2 2-Octaprenyl-6-hydroxyphenol | cytosol | - | - | -
Lysophospholipase L2 (2-acylglycerophosphoethanolamine, n-C18:0) | H+ + Glycerophosphoethanolamine + ocdca → H2O + 2-Acyl-sn-glycero-3-phosphoethanolamine (n-C18:0) | cytosol | 3.1.1.5 | - | -
Phospholipase A1 (phosphatidylethanolamine, n-C18:0) (periplasm) | H+ + ocdca + 2-Acyl-sn-glycero-3-phosphoethanolamine (n-C18:0) → H2O + phosphatidylethanolamine dioctadecanoyl | cytosol | 3.1.1.32 | - | -
TECA4S | H2O + 30 UDP-glucose + 30 UDP-N-acetyl-D-galactosamine → 30 UDP + 30 H+ + 30 UMP + tcam | cytosol | - | - | -
2-octaprenyl-6-methoxyphenol hydroxylase | O2 + 2-Octaprenyl-6-methoxyphenol → H2O + 2-Octaprenyl-6-methoxy-1,4-benzoquinone | cytosol | - | - | -
Adenosine 3',5'-bisphosphate 3'-phosphohydrolase | H2O + Adenosine 3-5-bisphosphate → Phosphate + AMP | cytosol | 3.1.3.7 | - | -
Methyltransferase | S-Adenosyl-L-methionine + Tetrahydropteroyltri-L-glutamate → S-Adenosyl-homocysteine + H+ + 5-Methyltetrahydropteroyltri-L-glutamate | cytosol | 2.1.1.- | 1590_._265_._peg_._1335 or 1590_._265_._peg_._922 | -
S-Adenosyl-L-methionine:unsaturated-phospholipid methyltransferase (methenylating) | S-Adenosyl-L-methionine + Phospholipid olefinic fatty acid ⇌ S-Adenosyl-homocysteine + H+ + Phospholipid methylene fatty acid | cytosol | 2.1.1.16 | 1590_._265_._peg_._2731 | -
S-adenosylmethione:2-demthylmenaquinone methyltransferase (menaquinone 7) | S-Adenosyl-homocysteine + H+ + Menaquinone 7 → S-Adenosyl-L-methionine + 2dmmq7 | cytosol | - | - | -
1,4-dihydroxy-2-naphthoate octaprenyltransferase | NADH + CO2 + PPi + H+ + 2dmmq7 → NAD + 1-4-Dihydroxy-2-naphthoate + all-trans-Heptaprenyl diphosphate | cytosol | - | - | -
ADP:alpha-D-aldose-1-phosphate adenylyltransferase | ADP + Glucose-1-phosphate ⇌ Phosphate + ADPglucose | cytosol | 2.7.7.36 | 1590_._265_._peg_._1332 | -
glycogen synthase (ADPGlc) | ADPglucose + glycogen(n-1) ⇌ ADP + Glycogen | cytosol | 2.4.1.21 | 1590_._265_._peg_._2546 | -
1,4-alpha-glucan-branching enzyme | Phosphate + Glycogen ⇌ Glucose-1-phosphate + glycogen(n-1) | cytosol | - | 1590_._265_._peg_._2545 | -
biotin-carboxyl-carrier-protein:carbon-dioxide ligase (ADP-forming) | ATP + H2CO3 + Holo-[carboxylase] ⇌ ADP + Phosphate + H+ + Carboxybiotin-carboxyl-carrier protein | cytosol | 6.3.4.14 | (1590_._265_._peg_._1081 or 1590_._265_._peg_._2003) and (1590_._265_._peg_._1820 or 1590_._265_._peg_._2255) | -
Acetyl-CoA:carbon-dioxide ligase (ADP-forming) | Acetyl-CoA + Carboxybiotin-carboxyl-carrier protein → Malonyl-CoA + Holo-[carboxylase] | cytosol | 6.4.1.2 | (1590_._265_._peg_._1079 or 1590_._265_._peg_._2001) and (1590_._265_._peg_._1080 or 1590_._265_._peg_._2002) | -